Pentose phosphate pathway in Campylobacter jejuni subsp. jejuni
Subsystem of 32022.895 (emmamglass/PATHGENN), a genome-scale metabolic model of Campylobacter jejuni subsp. jejuni. It holds 10 reactions and 13 genes.
The model file names no subsystems; reactions are grouped by the subsystem or pathway that their identifiers have in BiGG, VMH, KEGG or MetaCyc, so a group may be only a fragment of its pathway.
Identifiers like tid:Thein_0176 are KEGG genes, often of other species, which seem to stand in for this genome's matching genes.

1. 2-Deoxy-D-Ribose-5-Phosphate Acetaldehyde-Lyase (D-Glyceraldehyde-3-Phosphate-Forming), EC 4.1.2.4
   deoxyribose-5-phosphate <=> Acetaldehyde + Glyceraldehyde3-phosphate  (cytosol)
   Genes: tid:Thein_0176

2. Transaldolase, EC 2.2.1.2
   Glyceraldehyde3-phosphate + Sedoheptulose7-phosphate <=> D-fructose-6-phosphate + D-Erythrose4-phosphate  (cytosol)
   Genes: cjej:N564_00265

3. D-Fructose 6-phosphate:D-glyceraldehyde-3-phosphate glycolaldehyde transferase, EC 2.2.1.1
   D-Xylulose5-phosphate + D-Erythrose4-phosphate <=> Glyceraldehyde3-phosphate + 6-O-phosphonato-beta-D-fructofuranose  (cytosol)
   Genes: cjw:PJ18_08330

4. Transketolase, EC 2.2.1.1
   D-Xylulose5-phosphate + alpha-D-Ribose 5-phosphate <=> Glyceraldehyde3-phosphate + Sedoheptulose7-phosphate  (cytosol)
   Genes: cjw:PJ18_08330

5. 5-phosphoribose isomerase, EC 5.3.1.6
   ribose-5-phosphate <=> D-Ribulose5-phosphate  (cytosol)
   Genes: pcay:FRD00_24375 or cjy:QZ67_00991 or hor:Hore_17930

6. Erythrose-4-Phosphate Epimerase, EC 5.1.3.1
   D-Ribulose5-phosphate <=> D-Xylulose5-phosphate  (cytosol)
   Genes: cje:Cj0451

7. Phosphoglucomutase, EC 5.4.2.2, 5.4.2.7
   Ribose 1-phosphate <=> alpha-D-Ribose 5-phosphate  (cytosol)
   Genes: scou:SCORR_v1c07590 or cjy:QZ67_01542

8. 5-phosphoribose pyrophosphorylase, EC 2.7.6.1
   ATP + ribose-5-phosphate <=> AMP + H+ + PRPP  (cytosol)
   Genes: cje:Cj0918c

9. D-Gluconate:(acceptor) 2-oxidoreductase, EC 1.1.99.3
   GLCN + FAD <=> 2-Dehydro-D-gluconate + FADH2  (cytosol)
   Genes: cjq:UC78_0400 or cjq:UC78_0401

10. ATP:(R)-glycerate 2-phosphotransferase, EC 2.7.1.-, 2.7.1.165, 2.7.1.31
   ATP + Glycerate <=> ADP + H+ + 2-Phospho-D-glycerate  (cytosol)
   Genes: tni:TVNIR_3182

Genes: cjej:N564_00265, tid:Thein_0176, pcay:FRD00_24375, cjy:QZ67_00991, hor:Hore_17930, scou:SCORR_v1c07590, cjy:QZ67_01542, cje:Cj0918c, cje:Cj0451, cjq:UC78_0400, cjq:UC78_0401, cjw:PJ18_08330, tni:TVNIR_3182